Generated by homology with MetaCyc database (JunGeng/Microbiota-D3): pyruvate fermentation to hexanol (engineered)
Organism: Ruminococcus sp.
3 reactions and 2 genes.

- hexanoyl-CoA + NADH-P-OR-NOP + H+ -> CoA + 1-hexanal + NAD(P)+ in the system. hexanal dehydrogenase, encoded by YP_007784059.1. PMID 21707101.
- 1-hexanal + NADH + H+ -> 1-hexanol + NAD+ in the system. hexanol dehydrogenase, encoded by YP_007784059.1.
- CoA + 2 Oxidized-ferredoxins + pyruvate <-> acetyl-CoA + CO2 + H+ + 2 Reduced-ferredoxins in the system. pyruvate synthase;pyruvate:ferredoxin oxidoreductase;pyruvate ferredoxin oxidoreductase;pyruvate-ferredoxin oxidoreductase (EC 1.2.7.1), encoded by YP_007782530.1.

Genes: YP_007784059.1, YP_007782530.1